Cardiolipin Biosynthesis CL(18:2(9Z,12Z)/18:2(9Z,12Z)/20:4(5Z,8Z,11Z,14Z)/22:0) (SMP0099743, PW100766)

Organism: Drosophila melanogaster
Category: Metabolite Pathway / Metabolic

Summary
Cardiolipin (CL) is an important component of the inner mitochondrial membrane where it constitutes about 20% of the total lipid composition. It is essential for the optimal function of numerous enzymes that are involved in mitochondrial energy metabolism (Wikipedia). Cardiolipin biosynthesis occurs mainly in the mitochondria, but there also exists an alternative synthesis route for CDP-diacylglycerol that takes place in the endoplasmic reticulum. This second route may supplement this pathway. All membrane-localized enzymes are coloured dark green in the image. First, dihydroxyacetone phosphate (or glycerone phosphate) from glycolysis is used by the cytosolic enzyme glycerol-3-phosphate dehydrogenase [NAD(+)] to synthesize sn-glycerol 3-phosphate. Second, the mitochondrial outer membrane enzyme glycerol-3-phosphate acyltransferase esterifies an acyl-group to the sn-1 position of sn-glycerol 3-phosphate to form 1-acyl-sn-glycerol 3-phosphate (lysophosphatidic acid or LPA). Third, the enzyme 1-acyl-sn-glycerol-3-phosphate acyltransferase converts LPA into phosphatidic acid (PA or 1,2-diacyl-sn-glycerol 3-phosphate) by esterifying an acyl-group to the sn-2 position of the glycerol backbone. PA is then transferred to the inner mitochondrial membrane to continue cardiolipin synthesis. Fourth, magnesium-dependent phosphatidate cytidylyltransferase catalyzes the conversion of PA into CDP-diacylglycerol. Fifth, CDP-diacylglycerol--glycerol-3-phosphate 3-phosphatidyltransferase synthesizes phosphatidylglycerophosphate (PGP). Sixth, phosphatidylglycerophosphatase and protein-tyrosine phosphatase dephosphorylates PGP to form phosphatidylglycerol (PG). Last, cardiolipin synthase catalyzes the synthesis of cardiolipin by transferring a phosphatidyl group from a second CDP-diacylglycerol to PG. It requires a divalent metal cation cofactor.

Steps
1. NADH + Dihydroxyacetone phosphate + Hydrogen Ion => NAD + Glycerol 3-phosphate; enzyme: Glycerol-3-phosphate dehydrogenase [NAD(+)], cytoplasmic (Gpdh)
2. Linoleoyl-CoA + Glycerol 3-phosphate => Coenzyme A + LPA(18:2(9Z,12Z)/0:0); enzyme: BcDNA.GH07066 (mino)
3. Linoleoyl-CoA + LPA(18:2(9Z,12Z)/0:0) => Coenzyme A + PA(18:2(9Z,12Z)/18:2(9Z,12Z)); enzyme: 1-acyl-sn-glycerol-3-phosphate acyltransferase (Agpat1)
4. Transport: PA(18:2(9Z,12Z)/18:2(9Z,12Z)) [Mitochondrial Outer Membrane] => PA(18:2(9Z,12Z)/18:2(9Z,12Z)) [Mitochondrial Inner Membrane]
5. Cytidine triphosphate + PA(18:2(9Z,12Z)/18:2(9Z,12Z)) => CDP-DG(18:2(9Z,12Z)/18:2(9Z,12Z)) + Pyrophosphate; enzyme: Phosphatidate cytidylyltransferase (CdsA-RA); EC 2.7.7.41
6. CDP-DG(18:2(9Z,12Z)/18:2(9Z,12Z)) + Glycerol 3-phosphate => Cytidine monophosphate + PGP(18:2(9Z,12Z)/18:2(9Z,12Z)); enzyme: CDP-diacylglycerol--glycerol-3-phosphate 3-phosphatidyltransferase (PL D); EC 2.7.8.5
7. Water + PGP(18:2(9Z,12Z)/18:2(9Z,12Z)) => Phosphate + PG(18:2(9Z,12Z)/18:2(9Z,12Z)); enzyme: Phosphatidylglycerophosphatase and protein-tyrosine phosphatase 1 (PTPMT1)
8. CDP-DG(20:4(5Z,8Z,11Z,14Z)/22:0) + PG(18:2(9Z,12Z)/18:2(9Z,12Z)) => Cytidine monophosphate + CL(18:2(9Z,12Z)/18:2(9Z,12Z)/20:4(5Z,8Z,11Z,14Z)/22:0); enzyme: Probable cardiolipin synthase (CMP-forming) (CLS)

Linked pathways
Glycolysis via Dihydroxyacetone phosphate

Proteins
Phosphatidate cytidylyltransferase (CdsA-RA, B6IDT4); BcDNA.GH07066 (mino, Q9Y137); 1-acyl-sn-glycerol-3-phosphate acyltransferase (Agpat1, Q9VYJ4); Glycerol-3-phosphate dehydrogenase [NAD(+)], cytoplasmic (Gpdh, Q9VML0); CDP-diacylglycerol--glycerol-3-phosphate 3-phosphatidyltransferase (PL D, Q9VE36); Phosphatidylglycerophosphatase and protein-tyrosine phosphatase 1 (PTPMT1, Q9VCI6); Probable cardiolipin synthase (CMP-forming) (CLS, Q9VBN4)

Metabolites
CDP-DG(18:2(9Z,12Z)/18:2(9Z,12Z)); CDP-DG(20:4(5Z,8Z,11Z,14Z)/22:0); CL(18:2(9Z,12Z)/18:2(9Z,12Z)/20:4(5Z,8Z,11Z,14Z)/22:0); Coenzyme A; Cytidine monophosphate; Cytidine triphosphate; Dihydroxyacetone phosphate; Glycerol 3-phosphate; Hydrogen Ion; LPA(18:2(9Z,12Z)/0:0); Linoleoyl-CoA; NAD; NADH; PA(18:2(9Z,12Z)/18:2(9Z,12Z)); PG(18:2(9Z,12Z)/18:2(9Z,12Z)); PGP(18:2(9Z,12Z)/18:2(9Z,12Z)); Phosphate; Pyrophosphate; Water

References
PMID 21676256, PMID 22409430, PMID 21985965, PMID 10731132, PMID 12537568, PMID 12537572